reference_database_600 (csiro/PLUM): Sphingolipid metabolism
Organism: Pseudomonas aeruginosa PAO1
4 reactions.
The model file names no subsystems; reactions are grouped by the subsystem or pathway that their identifiers have in BiGG, VMH, KEGG or MetaCyc, so a group may be only a fragment of its pathway.

- 0.01 Inositol phosphorylceramide ceramide 1 24C yeast specific C4800H9500N100O1100P100 + H2O => Ceramide 1 Sphinganinen C240 C42H85NO3 + 1D-myo-Inositol 1-phosphate + H+ in the cytosol. Inositol phosphorylceramide  ceramide 1  24C  phospholipase C, no gene assigned.
- CMP-N-acetylneuraminate + GM1alpha (homo sapiens) => CMP C9H12N3O8P + GD1beta (homo sapiens) + H+ in the Golgi apparatus. Alpha-N-acetylgalactosaminide alpha-2,6-sialyltransferase 2, no gene assigned.
- Sphinganine 1 phosphate C18H39NO5P + H2O => Sphinganine C18H40NO2 + Phosphate in the cytosol. Sphinganine 1-phosphate phosphatase (EC 3.1.3, 3.1.3.-, 3.1.3.4), no gene assigned. Rhea http://identifiers.org/rhea/27514, http://identifiers.org/rhea/27515.
- 0.01 Inositol phosphorylceramide ceramide 2 24C yeast specific C4800H9500N100O1200P100 + H2O => Ceramide 2 Phytosphingosinen C240 C42H85NO4 + H+ + 1D-myo-Inositol 1-phosphate in the cytosol. Inositol phosphorylceramide  ceramide 2  24C  phospholipase C, no gene assigned.